Cardiolipin Biosynthesis CL(i-12:0/14:0/i-15:0/a-21:0) (SMP0676006)

Organism: Rattus norvegicus
Category: Metabolite Pathway / Metabolic
Propagated by homology from SMP0231159

Summary
Cardiolipin (CL) is an important component of the inner mitochondrial membrane where it constitutes about 20% of the total lipid composition. It is essential for the optimal function of numerous enzymes that are involved in mitochondrial energy metabolism (Wikipedia). Cardiolipin biosynthesis occurs mainly in the mitochondria, but there also exists an alternative synthesis route for CDP-diacylglycerol that takes place in the endoplasmic reticulum. This second route may supplement this pathway. All membrane-localized enzymes are coloured dark green in the image. First, dihydroxyacetone phosphate (or glycerone phosphate) from glycolysis is used by the cytosolic enzyme glycerol-3-phosphate dehydrogenase [NAD(+)] to synthesize sn-glycerol 3-phosphate. Second, the mitochondrial outer membrane enzyme glycerol-3-phosphate acyltransferase esterifies an acyl-group to the sn-1 position of sn-glycerol 3-phosphate to form 1-acyl-sn-glycerol 3-phosphate (lysophosphatidic acid or LPA). Third, the enzyme 1-acyl-sn-glycerol-3-phosphate acyltransferase converts LPA into phosphatidic acid (PA or 1,2-diacyl-sn-glycerol 3-phosphate) by esterifying an acyl-group to the sn-2 position of the glycerol backbone. PA is then transferred to the inner mitochondrial membrane to continue cardiolipin synthesis. Fourth, magnesium-dependent phosphatidate cytidylyltransferase catalyzes the conversion of PA into CDP-diacylglycerol. Fifth, CDP-diacylglycerol--glycerol-3-phosphate 3-phosphatidyltransferase synthesizes phosphatidylglycerophosphate (PGP). Sixth, phosphatidylglycerophosphatase and protein-tyrosine phosphatase dephosphorylates PGP to form phosphatidylglycerol (PG). Last, cardiolipin synthase catalyzes the synthesis of cardiolipin by transferring a phosphatidyl group from a second CDP-diacylglycerol to PG. It requires a divalent metal cation cofactor.

References
PMID 15057822, PMID 22673903, PMID 15489334, PMID 15632090